# De Novo Triacylglycerol Biosynthesis TG(20:3(5Z,8Z,11Z)/20:5(5Z,8Z,11Z,14Z,17Z)/18:2(9Z,12Z)) (SMP0172192)

Organism: Rattus norvegicus
Category: Metabolite Pathway / Metabolic
Propagated by homology from SMP0023357

## Description
A triglyceride (TG, triacylglycerol, TAG, or triacylglyceride) is an ester derived from glycerol and three fatty acids. Triglycerides are the main constituents of body fat in humans and other animals, as well as vegetable fat. They are also present in the blood to enable the bidirectional transference of adipose fat and blood glucose from the liver, and are a major component of human skin oils. (Wikipedia) De novo biosynthesis of triglycerides is also known as the phosphatidic acid pathway, and it is mainly associated with the liver and adipose tissue. All membrane-localized enzymes are coloured dark green in the image. First, dihydroxyacetone phosphate (or glycerone phosphate) from glycolysis is used by the cytosolic enzyme glycerol-3-phosphate dehydrogenase [NAD(+)] to synthesize sn-glycerol 3-phosphate. Second, the mitochondrial outer membrane enzyme glycerol-3-phosphate acyltransferase esterifies an acyl-group to the sn-1 position of sn-glycerol 3-phosphate to form 1-acyl-sn-glycerol 3-phosphate (lysophosphatidic acid or LPA). The next three steps are localized to the endoplasmic reticulum membrane. The enzyme 1-acyl-sn-glycerol-3-phosphate acyltransferase converts LPA into phosphatidic acid (1,2-diacyl-sn-glycerol 3-phosphate) by esterifying an acyl-group to the sn-2 position of the glycerol backbone. Next, magnesium-dependent phosphatidate phosphatase catalyzes the conversion of phosphatidic acid into diacylglycerol. Last, the enzyme diacylglycerol O-acyltransferase synthesizes triacylglycerol from diacylglycerol and a fatty acyl-CoA.

## Reactions among these elements
1. Dihydroxyacetone phosphate + NADH => Glycerol 3-phosphate + NAD; catalysed by Glycerol-3-phosphate dehydrogenase [NAD(+)], cytoplasmic
2. Meadoyl-CoA + Glycerol 3-phosphate => Coenzyme A + LysoPA(20:3(5Z,8Z,11Z)/0:0); catalysed by Glycerol-3-phosphate acyltransferase (Gpat2)
3. LysoPA(20:3(5Z,8Z,11Z)/0:0) + Eicosapentaenoyl-CoA => Coenzyme A + PA(20:3(5Z,8Z,11Z)/20:5(5Z,8Z,11Z,14Z,17Z)); catalysed by 1-Acyl-sn-glycerol-3-phosphate acyltransferase
4. PA(20:3(5Z,8Z,11Z)/20:5(5Z,8Z,11Z,14Z,17Z)) + Water => DG(20:3(5Z,8Z,11Z)/20:5(5Z,8Z,11Z,14Z,17Z)/0:0) + Phosphate; catalysed by Phosphatidate phosphatase
5. DG(20:3(5Z,8Z,11Z)/20:5(5Z,8Z,11Z,14Z,17Z)/0:0) + Linoleoyl-CoA => TG(20:3(5Z,8Z,11Z)/20:5(5Z,8Z,11Z,14Z,17Z)/18:2(9Z,12Z)) + Coenzyme A; catalysed by Diacylglycerol O-acyltransferase

## Proteins
Glycerol-3-phosphate dehydrogenase [NAD(+)], cytoplasmic (Gpd1, Q5I0F4)

## Metabolites
Coenzyme A; DG(20:3(5Z,8Z,11Z)/20:5(5Z,8Z,11Z,14Z,17Z)/0:0); Dihydroxyacetone phosphate; Eicosapentaenoyl-CoA; Glycerol 3-phosphate; Hydrogen Ion; Linoleoyl-CoA; LysoPA(20:3(5Z,8Z,11Z)/0:0); Meadoyl-CoA; NAD; NADH; PA(20:3(5Z,8Z,11Z)/20:5(5Z,8Z,11Z,14Z,17Z)); Phosphate; TG(20:3(5Z,8Z,11Z)/20:5(5Z,8Z,11Z,14Z,17Z)/18:2(9Z,12Z)); Water

## References
PMID 15057822, PMID 22673903